# Glycerolipid metabolism - Bifidobacterium adolescentis 22L
KEGG pathway badl00561
Organism: Bifidobacterium adolescentis 22L (Prokaryotes > Bacteria > Actinomycetota > Bifidobacterium)
Genes are placed on KEGG's reference pathway by orthology. The organism may not use every step.
Class: Metabolism > Lipid metabolism

## Reactions
1-Acyl-sn-glycerol 3-phosphate => Phosphatidate. Phosphatidate + CoA <=> 1-Acyl-sn-glycerol 3-phosphate + Acyl-CoA (R02241, EC 2.3.1.51). Catalysed by 1-acyl-sn-glycerol-3-phosphate acyltransferase: BADO_1067.
sn-Glycerol 3-phosphate => Glycerol. sn-Glycerol 3-phosphate + H2O <=> Glycerol + Orthophosphate (R00841, EC 3.1.3.21). Catalysed by glycerol-1-phosphatase: BADO_0977.
Digalactosyl-diacylglycerol => 1,2-Diacyl-3-beta-D-galactosyl-sn-glycerol. Digalactosyl-diacylglycerol + H2O <=> 1,2-Diacyl-3-beta-D-galactosyl-sn-glycerol + D-Galactose (R04470, EC 3.2.1.22). Catalysed by alpha-galactosidase: BADO_0439, BADO_1484, BADO_1682.
D-Glycerate => 2-Phospho-D-glycerate. D-Glycerate + ATP <=> 2-Phospho-D-glycerate + ADP (R08572, EC 2.7.1.165). Catalysed by glycerate 2-kinase: BADO_1342.
